One subsystem of Core_model_1_0_0_alpha (Subasree514/Flux_Simulations), a genome-scale metabolic model of an organism or community that the file does not name: 4 reactions.

- L-ORNITHINE + CARBAMOYL-P <-> H+ + Pi + L-CITRULLINE in the plastid. ORNCARBAMTRANSFER-RXN:Ornithine carbamoyltransferase (EC 2.1.3.3), no gene assigned.
- L-ASPARTATE + ATP + L-CITRULLINE -> PPi + H+ + AMP + L-ARGININO-SUCCINATE in the plastid. ARGSUCCINSYN-RXN:argininosuccinate synthetase (EC 6.3.4.5), no gene assigned.
- L-ARGININO-SUCCINATE -> L-Arginine + Fumarate in the plastid. ARGSUCCINLYA-RXN:Argininosuccinate lyase (EC 4.3.2.1), no gene assigned.
- 2-KETOGLUTARATE + L-ORNITHINE <-> L GLUTAMATE GAMMA SEMIALDEHYDE + L-Glutamate in the mitochondrion. ORNITHINE-GLU-AMINOTRANSFORASE-RXN:Ornithine--oxo-acid aminotransferase (EC 2.6.1.13), no gene assigned.

Subsystem: L-arginine biosynthesis I (via L-ornithine)